Pathway: Biosynthesis of cofactors - Corynebacterium humireducens
KEGG pathway chm01240
Organism: Corynebacterium humireducens (Prokaryotes > Bacteria > Actinomycetota > Corynebacterium)
The steps and any description are KEGG's general ones. This genome's genes are matched to them by orthology.
Class: Pathway map

## Heme biosynthesis, bacteria, glutamyl-tRNA => coproporphyrin III => heme (module M00926, complete in this genome)
(1) L-Glutamyl-tRNA(Glu) => (S)-4-Amino-5-oxopentanoate. L-Glutamyl-tRNA(Glu) + NADPH + H+ <=> (S)-4-Amino-5-oxopentanoate + tRNA(Glu) + NADP+ (R04109, EC 1.2.1.70). Catalysed by glutamyl-tRNA reductase: hemA (B842_01425).
(2) (S)-4-Amino-5-oxopentanoate => 5-Aminolevulinate. 5-Aminolevulinate <=> (S)-4-Amino-5-oxopentanoate (R02272, EC 5.4.3.8). Catalysed by glutamate-1-semialdehyde 2,1-aminomutase: B842_01495.
(3) 5-Aminolevulinate => Porphobilinogen. 2 5-Aminolevulinate <=> Porphobilinogen + 2 H2O (R00036, EC 4.2.1.24). Catalysed by porphobilinogen synthase: B842_01460.
(4) Porphobilinogen => Hydroxymethylbilane. 4 Porphobilinogen + H2O <=> Hydroxymethylbilane + 4 Ammonia (R00084, EC 2.5.1.61). Catalysed by hydroxymethylbilane synthase: hemC (B842_01430).
(5) Hydroxymethylbilane => Uroporphyrinogen III. Hydroxymethylbilane <=> Uroporphyrinogen III + H2O (R03165, EC 4.2.1.75). Catalysed by uroporphyrinogen III methyltransferase / synthase: B842_01455.
(6) Uroporphyrinogen III => Coproporphyrinogen III. Uroporphyrinogen III <=> Coproporphyrinogen III + 4 CO2 (R03197, EC 4.1.1.37). Catalysed by uroporphyrinogen decarboxylase: hemE (B842_01480).
(7) Coproporphyrinogen III => Coproporphyrin III. Coproporphyrinogen III + 3 Oxygen <=> Coproporphyrin III + 3 Hydrogen peroxide (R04178, EC 1.3.3.15). Catalysed by protoporphyrinogen/coproporphyrinogen III oxidase: B842_01485.
(8) Coproporphyrin III => Fe-coproporphyrin III. Fe-coproporphyrin III + 2 H+ <=> Coproporphyrin III + Fe2+ (R11329, EC 4.99.1.9). Catalysed by protoporphyrin/coproporphyrin ferrochelatase: hemH (B842_06695).
(9) Fe-coproporphyrin III => Heme. Fe-coproporphyrin III + 2 Hydrogen peroxide <=> Heme + 2 CO2 + 4 H2O (R11522, EC 1.3.98.5). Catalysed by hydrogen peroxide-dependent heme synthase: B842_07515.

## Tetrahydrofolate biosynthesis, GTP => THF (module M00126, complete in this genome)
(1) GTP => Formamidopyrimidine nucleoside triphosphate. GTP + H2O <=> Formamidopyrimidine nucleoside triphosphate (R00428, EC 3.5.4.16). Catalysed by GTP cyclohydrolase IA: folE (B842_11265).
(2) Formamidopyrimidine nucleoside triphosphate => 2,5-Diaminopyrimidine nucleoside triphosphate. Formamidopyrimidine nucleoside triphosphate + H2O <=> 2,5-Diaminopyrimidine nucleoside triphosphate + Formate (R05046, EC 3.5.4.16). Catalysed by GTP cyclohydrolase IA: folE.
(3) 2,5-Diaminopyrimidine nucleoside triphosphate <=> 2,5-Diamino-6-(5'-triphosphoryl-3',4'-trihydroxy-2'-oxopentyl)-amino-4-oxopyrimidine (R05048, EC 3.5.4.16). Catalysed by GTP cyclohydrolase IA: folE.
(4) 2,5-Diamino-6-(5'-triphosphoryl-3',4'-trihydroxy-2'-oxopentyl)-amino-4-oxopyrimidine => 7,8-Dihydroneopterin 3'-triphosphate. 7,8-Dihydroneopterin 3'-triphosphate + H2O <=> 2,5-Diamino-6-(5'-triphosphoryl-3',4'-trihydroxy-2'-oxopentyl)-amino-4-oxopyrimidine (R04639, EC 3.5.4.16). Catalysed by GTP cyclohydrolase IA: folE.
(5) 7,8-Dihydroneopterin 3'-triphosphate => Dihydroneopterin phosphate. Reaction R04638. No gene is listed for this step.
(6) Dihydroneopterin phosphate => 7,8-Dihydroneopterin. Reaction R04621. No gene is listed for this step.
* Alternative to steps 5-6: 7,8-Dihydroneopterin 3'-triphosphate => 7,8-Dihydroneopterin. 7,8-Dihydroneopterin 3'-triphosphate + 3 H2O <=> 7,8-Dihydroneopterin + 3 Orthophosphate (R04620, EC 3.1.3.1). Catalysed by alkaline phosphatase D: B842_12210.
(7) 7,8-Dihydroneopterin => 6-(Hydroxymethyl)-7,8-dihydropterin. 7,8-Dihydroneopterin <=> Glycolaldehyde + 6-(Hydroxymethyl)-7,8-dihydropterin (R03504, EC 4.1.2.25). Catalysed by 7,8-dihydroneopterin aldolase/epimerase/oxygenase: B842_11255.
(8) 6-(Hydroxymethyl)-7,8-dihydropterin => 6-Hydroxymethyl-7,8-dihydropterin diphosphate. ATP + 6-(Hydroxymethyl)-7,8-dihydropterin <=> AMP + 6-Hydroxymethyl-7,8-dihydropterin diphosphate (R03503, EC 2.7.6.3). Catalysed by 2-amino-4-hydroxy-6-hydroxymethyldihydropteridine diphosphokinase: B842_11250.
(9) From the product of step 7: 6-(Hydroxymethyl)-7,8-dihydropterin => Dihydropteroate. 6-(Hydroxymethyl)-7,8-dihydropterin + 4-Aminobenzoate <=> Dihydropteroate + H2O (R03066, EC 2.5.1.15). Catalysed by dihydropteroate synthase: B842_11260.
(10) From the product of step 8: 6-Hydroxymethyl-7,8-dihydropterin diphosphate => Dihydropteroate. 6-Hydroxymethyl-7,8-dihydropterin diphosphate + 4-Aminobenzoate <=> Diphosphate + Dihydropteroate (R03067, EC 2.5.1.15). Catalysed by dihydropteroate synthase: B842_11260.
(11) Dihydropteroate => Dihydrofolate. ATP + Dihydropteroate + L-Glutamate <=> ADP + Orthophosphate + Dihydrofolate (R02237, EC 6.3.2.12, 6.3.2.17). Catalysed by dihydrofolate synthase / folylpolyglutamate synthase: B842_10035.
(12) Dihydrofolate <=> Tetrahydrofolate. Tetrahydrofolate + NAD+ <=> Dihydrofolate + NADH + H+ (R00936, EC 1.5.1.3). Catalysed by dihydrofolate reductase: B842_03545. Alternatively: Tetrahydrofolate + NADP+ <=> Dihydrofolate + NADPH + H+ (R00939, EC 1.5.1.3). Catalysed by dihydrofolate reductase: B842_03545.

## Pantothenate biosynthesis, valine/L-aspartate => pantothenate (module M00119, complete in this genome)
(1) L-Valine <=> 3-Methyl-2-oxobutanoic acid. L-Valine + 2-Oxoglutarate <=> 3-Methyl-2-oxobutanoic acid + L-Glutamate (R01214, EC 2.6.1.42). Catalysed by branched-chain amino acid aminotransferase: B842_08915.
(2) 3-Methyl-2-oxobutanoic acid => 2-Dehydropantoate. 5,10-Methylenetetrahydrofolate + 3-Methyl-2-oxobutanoic acid + H2O <=> Tetrahydrofolate + 2-Dehydropantoate (R01226, EC 2.1.2.11). Catalysed by 3-methyl-2-oxobutanoate hydroxymethyltransferase: panB (B842_00445).
(3) 2-Dehydropantoate => (R)-Pantoate. (R)-Pantoate + NADP+ <=> 2-Dehydropantoate + NADPH + H+ (R02472, EC 1.1.1.169). Catalysed by 2-dehydropantoate 2-reductase: B842_04830.
(4) New starting compound: L-Aspartate => beta-Alanine. L-Aspartate <=> beta-Alanine + CO2 (R00489, EC 4.1.1.11). Catalysed by aspartate 1-decarboxylase: B842_01720.
(5) (R)-Pantoate + beta-Alanine => Pantothenate. ATP + (R)-Pantoate + beta-Alanine <=> AMP + Diphosphate + Pantothenate (R02473, EC 6.3.2.1). Catalysed by pantoate--beta-alanine ligase: panC (B842_00440), B842_11230.

## Coenzyme A biosynthesis, pantothenate => CoA (module M00120, complete in this genome)
(1) Pantothenate => D-4'-Phosphopantothenate. ATP + Pantothenate <=> ADP + D-4'-Phosphopantothenate (R03018, EC 2.7.1.33). Catalysed by type I pantothenate kinase: B842_04410.
(2) D-4'-Phosphopantothenate => (R)-4'-Phosphopantothenoyl-L-cysteine. CTP + D-4'-Phosphopantothenate + L-Cysteine <=> CMP + Diphosphate + (R)-4'-Phosphopantothenoyl-L-cysteine (R04231, EC 6.3.2.5). Catalysed by phosphopantothenoylcysteine decarboxylase / phosphopantothenate---cysteine ligase: B842_07140.
(3) (R)-4'-Phosphopantothenoyl-L-cysteine => Pantetheine 4'-phosphate. (R)-4'-Phosphopantothenoyl-L-cysteine <=> Pantetheine 4'-phosphate + CO2 (R03269, EC 4.1.1.36). Catalysed by phosphopantothenoylcysteine decarboxylase / phosphopantothenate---cysteine ligase: B842_07140.
(4) Pantetheine 4'-phosphate => Dephospho-CoA. ATP + Pantetheine 4'-phosphate <=> Diphosphate + Dephospho-CoA (R03035, EC 2.7.7.3). Catalysed by pantetheine-phosphate adenylyltransferase: coaD (B842_05925).
(5) Dephospho-CoA => CoA. ATP + Dephospho-CoA <=> ADP + CoA (R00130, EC 2.7.1.24). Catalysed by dephospho-CoA kinase: coaE (B842_06045).

## Adenine ribonucleotide biosynthesis, IMP => ADP,ATP (module M00049, complete in this genome)
(1) IMP => N6-(1,2-Dicarboxyethyl)-AMP. GTP + IMP + L-Aspartate <=> GDP + Orthophosphate + N6-(1,2-Dicarboxyethyl)-AMP (R01135, EC 6.3.4.4). Catalysed by adenylosuccinate synthase: B842_11530.
(2) N6-(1,2-Dicarboxyethyl)-AMP => AMP. N6-(1,2-Dicarboxyethyl)-AMP <=> Fumarate + AMP (R01083, EC 4.3.2.2). Catalysed by adenylosuccinate lyase: B842_10915.
(3) AMP => ADP. ATP + AMP <=> 2 ADP (R00127, EC 2.7.4.3). Catalysed by adenylate kinase: adk (B842_01945).
(4) ADP => ATP. ATP + NDP <=> ADP + Nucleoside triphosphate (R00331, EC 2.7.4.6). Catalysed by nucleoside-diphosphate kinase: ndk (B842_10000).

## C1-unit interconversion, prokaryotes (module M00140, complete in this genome)
(1) Tetrahydrofolate => 5,10-Methylenetetrahydrofolate. 5,10-Methylenetetrahydrofolate + Glycine + H2O <=> Tetrahydrofolate + L-Serine (R00945, EC 2.1.2.1). Catalysed by glycine hydroxymethyltransferase: glyA (B842_04415).
(2) 5,10-Methylenetetrahydrofolate <=> 5,10-Methenyltetrahydrofolate. 5,10-Methylenetetrahydrofolate + NADP+ <=> 5,10-Methenyltetrahydrofolate + NADPH (R01220, EC 1.5.1.5). Catalysed by methylenetetrahydrofolate dehydrogenase (NADP+) / methenyltetrahydrofolate cyclohydrolase: B842_02365.
(3) 5,10-Methenyltetrahydrofolate <=> 10-Formyltetrahydrofolate. 5,10-Methenyltetrahydrofolate + H2O <=> 10-Formyltetrahydrofolate + H+ (R01655, EC 3.5.4.9). Catalysed by methylenetetrahydrofolate dehydrogenase (NADP+) / methenyltetrahydrofolate cyclohydrolase: B842_02365.
(4) 10-Formyltetrahydrofolate => Tetrahydrofolate. Tetrahydrofolate + Formate + ATP <=> ADP + Orthophosphate + 10-Formyltetrahydrofolate (R00943, EC 6.3.4.3). Catalysed by formate--tetrahydrofolate ligase: B842_06820.

## Lipoic acid biosynthesis, plants and bacteria, octanoyl-ACP => dihydrolipoyl-E2/H (module M00881, complete in this genome)
(1) Octanoyl-[acp] => [Lipoyl-carrier protein E2]-N6-octanoyl-L-lysine. Octanoyl-[acp] + Lipoyl-carrier protein E2 <=> [Lipoyl-carrier protein E2]-N6-octanoyl-L-lysine + Acyl-carrier protein (R12427, EC 2.3.1.181). Catalysed by lipoyl(octanoyl) transferase: B842_08950.
(2) [Lipoyl-carrier protein E2]-N6-octanoyl-L-lysine => Enzyme N6-(dihydrolipoyl)lysine. [Lipoyl-carrier protein E2]-N6-octanoyl-L-lysine + [Fe-S] cluster scaffold protein carrying a [4Fe-4S]2+ cluster + 2 S-Adenosyl-L-methionine + 2 Reduced [2Fe-2S] ferredoxin + 8 H+ <=> Enzyme N6-(dihydrolipoyl)lysine + [Fe-S] cluster scaffold protein + 2 Hydrogen sulfide + 4 Fe2+ + 2 L-Methionine + 2 5'-Deoxyadenosine + 2 Oxidized [2Fe-2S] ferredoxin (R12423, EC 2.8.1.8). Catalysed by lipoyl synthase: B842_08955.
(3) From the substrate of step 1: Octanoyl-[acp] => [Glycine cleavage system H]-N6-octanoyl-L-lysine. Octanoyl-[acp] + Glycine cleavage system H <=> [Glycine cleavage system H]-N6-octanoyl-L-lysine + Acyl-carrier protein (R12428, EC 2.3.1.181). Catalysed by lipoyl(octanoyl) transferase: B842_08950.
(4) [Glycine cleavage system H]-N6-octanoyl-L-lysine => Dihydrolipoylprotein. [Glycine cleavage system H]-N6-octanoyl-L-lysine + [Fe-S] cluster scaffold protein carrying a [4Fe-4S]2+ cluster + 2 S-Adenosyl-L-methionine + 2 Reduced [2Fe-2S] ferredoxin + 8 H+ <=> Dihydrolipoylprotein + [Fe-S] cluster scaffold protein + 2 Hydrogen sulfide + 4 Fe2+ + 2 L-Methionine + 2 5'-Deoxyadenosine + 2 Oxidized [2Fe-2S] ferredoxin (R12424, EC 2.8.1.8). Catalysed by lipoyl synthase: B842_08955.

## Heme biosynthesis, plants and bacteria, glutamate => heme (module M00121, partly present)
(1) L-Glutamate => L-Glutamyl-tRNA(Glu). tRNA(Glu) + L-Glutamate + ATP <=> L-Glutamyl-tRNA(Glu) + Diphosphate + AMP (R05578, EC 6.1.1.17). Catalysed by glutamyl-tRNA synthetase: B842_00830, gltX (B842_05825).
(2) L-Glutamyl-tRNA(Glu) => (S)-4-Amino-5-oxopentanoate. Reaction R04109 (hemA), as in step 1 of module M00926.
(3) (S)-4-Amino-5-oxopentanoate => 5-Aminolevulinate. Reaction R02272 (B842_01495), as in step 2 of module M00926.
(4) 5-Aminolevulinate => Porphobilinogen. Reaction R00036 (B842_01460), as in step 3 of module M00926.
(5) Porphobilinogen => Hydroxymethylbilane. Reaction R00084 (hemC), as in step 4 of module M00926.
(6) Hydroxymethylbilane => Uroporphyrinogen III. Reaction R03165 (B842_01455), as in step 5 of module M00926.
(7) Uroporphyrinogen III => Coproporphyrinogen III. Reaction R03197 (hemE), as in step 6 of module M00926.
(8) Coproporphyrinogen III => Protoporphyrinogen IX. Reaction R03220 or R06895. No gene is listed for this step.
(9) Protoporphyrinogen IX => Protoporphyrin. Protoporphyrinogen IX + 3 Oxygen <=> Protoporphyrin + 3 Hydrogen peroxide (R03222, EC 1.3.3.4). Catalysed by protoporphyrinogen/coproporphyrinogen III oxidase: B842_01485.
(10) Protoporphyrin => Heme. Protoporphyrin + Fe2+ <=> Heme + 2 H+ (R00310, EC 4.98.1.1). Catalysed by protoporphyrin/coproporphyrin ferrochelatase: hemH.

## Riboflavin biosynthesis, plants and bacteria, GTP => riboflavin/FMN/FAD (module M00125, partly present)
(1) GTP => 2,5-Diamino-6-(5-phospho-D-ribosylamino)pyrimidin-4(3H)-one. GTP + 4 H2O <=> Formate + 2,5-Diamino-6-(5-phospho-D-ribosylamino)pyrimidin-4(3H)-one + 2 Orthophosphate (R00425, EC 3.5.4.25). Catalysed by 3,4-dihydroxy 2-butanone 4-phosphate synthase / GTP cyclohydrolase II: B842_07070.
(2) 2,5-Diamino-6-(5-phospho-D-ribosylamino)pyrimidin-4(3H)-one => 5-Amino-6-(5'-phosphoribosylamino)uracil. 2,5-Diamino-6-(5-phospho-D-ribosylamino)pyrimidin-4(3H)-one + H2O <=> 5-Amino-6-(5'-phosphoribosylamino)uracil + Ammonia (R03459, EC 3.5.4.26). Catalysed by diaminohydroxyphosphoribosylaminopyrimidine deaminase / 5-amino-6-(5-phosphoribosylamino)uracil reductase: B842_07080.
(3) 5-Amino-6-(5'-phosphoribosylamino)uracil => 5-Amino-6-(5'-phospho-D-ribitylamino)uracil. 5-Amino-6-(5'-phospho-D-ribitylamino)uracil + NADP+ <=> 5-Amino-6-(5'-phosphoribosylamino)uracil + NADPH + H+ (R03458, EC 1.1.1.193). Catalysed by diaminohydroxyphosphoribosylaminopyrimidine deaminase / 5-amino-6-(5-phosphoribosylamino)uracil reductase: B842_07080.
(4) 5-Amino-6-(5'-phospho-D-ribitylamino)uracil => 5-Amino-6-(1-D-ribitylamino)uracil. Reaction R07280. No gene is listed for this step.
(5) New starting compound: D-Ribulose 5-phosphate => L-3,4-Dihydroxybutan-2-one 4-phosphate. D-Ribulose 5-phosphate <=> L-3,4-Dihydroxybutan-2-one 4-phosphate + Formate (R07281, EC 4.1.99.12). Catalysed by 3,4-dihydroxy 2-butanone 4-phosphate synthase / GTP cyclohydrolase II: B842_07070.
(6) 5-Amino-6-(1-D-ribitylamino)uracil + L-3,4-Dihydroxybutan-2-one 4-phosphate => 6,7-Dimethyl-8-(D-ribityl)lumazine. 5-Amino-6-(1-D-ribitylamino)uracil + L-3,4-Dihydroxybutan-2-one 4-phosphate <=> 6,7-Dimethyl-8-(D-ribityl)lumazine + 2 H2O + Orthophosphate (R04457, EC 2.5.1.78). Catalysed by 6,7-dimethyl-8-ribityllumazine synthase: ribH (B842_07065).
(7) 6,7-Dimethyl-8-(D-ribityl)lumazine => Riboflavin. 2 6,7-Dimethyl-8-(D-ribityl)lumazine <=> Riboflavin + 5-Amino-6-(1-D-ribitylamino)uracil (R00066, EC 2.5.1.9). Catalysed by riboflavin synthase: B842_07075.
(8) Riboflavin => FMN. ATP + Riboflavin <=> ADP + FMN (R00549, EC 2.7.1.26). Catalysed by riboflavin kinase / FMN adenylyltransferase: B842_07985.
(9) FMN => FAD. ATP + FMN <=> Diphosphate + FAD (R00161, EC 2.7.7.2). Catalysed by riboflavin kinase / FMN adenylyltransferase: B842_07985.

## De novo pyrimidine biosynthesis, glutamine (+ PRPP) => UMP (module M00051, partly present)
(1) L-Glutamine => Carbamoyl phosphate. 2 ATP + L-Glutamine + HCO3- + H2O <=> 2 ADP + Orthophosphate + L-Glutamate + Carbamoyl phosphate (R00575, EC 6.3.5.5). Catalysed by carbamoyl-phosphate synthase large subunit: carB (B842_07165); carbamoyl-phosphate synthase small subunit: B842_07170.
(2) Carbamoyl phosphate => N-Carbamoyl-L-aspartate. Carbamoyl phosphate + L-Aspartate <=> Orthophosphate + N-Carbamoyl-L-aspartate (R01397, EC 2.1.3.2). Catalysed by aspartate carbamoyltransferase catalytic subunit: pyrB (B842_07180).
(3) N-Carbamoyl-L-aspartate => (S)-Dihydroorotate. (S)-Dihydroorotate + H2O <=> N-Carbamoyl-L-aspartate (R01993, EC 3.5.2.3). Catalysed by dihydroorotase: pyrC (B842_07175).
(4) (S)-Dihydroorotate => Orotate. (S)-Dihydroorotate + Quinone <=> Orotate + Hydroquinone (R01868, EC 1.3.5.2). Catalysed by dihydroorotate dehydrogenase: B842_06765.
(5) Orotate + 5-Phospho-alpha-D-ribose 1-diphosphate => Orotidine 5'-phosphate. Orotidine 5'-phosphate + Diphosphate <=> Orotate + 5-Phospho-alpha-D-ribose 1-diphosphate (R01870, EC 2.4.2.10). Catalysed by orotate phosphoribosyltransferase: pyrE (B842_11570).
(6) Orotidine 5'-phosphate => UMP. Orotidine 5'-phosphate <=> UMP + CO2 (R00965, EC 4.1.1.23). Catalysed by orotidine-5'-phosphate decarboxylase: pyrF (B842_07160).

## Menaquinone biosynthesis, chorismate (+ polyprenyl-PP) => menaquinol (module M00116, partly present)
(1) Chorismate <=> Isochorismate. Reaction R01717. No gene is listed for this step.
(2) Isochorismate => 2-Succinyl-5-enolpyruvyl-6-hydroxy-3-cyclohexene-1-carboxylate. Isochorismate + 2-Oxoglutarate <=> 2-Succinyl-5-enolpyruvyl-6-hydroxy-3-cyclohexene-1-carboxylate + CO2 (R08165, EC 2.2.1.9). Catalysed by 2-succinyl-5-enolpyruvyl-6-hydroxy-3-cyclohexene-1-carboxylate synthase: B842_01595.
(3) 2-Succinyl-5-enolpyruvyl-6-hydroxy-3-cyclohexene-1-carboxylate => (1R,6R)-6-Hydroxy-2-succinylcyclohexa-2,4-diene-1-carboxylate. Reaction R08166. No gene is listed for this step.
(4) (1R,6R)-6-Hydroxy-2-succinylcyclohexa-2,4-diene-1-carboxylate => 2-Succinylbenzoate. 2-Succinylbenzoate + H2O <=> (1R,6R)-6-Hydroxy-2-succinylcyclohexa-2,4-diene-1-carboxylate (R04031, EC 4.2.1.113). Catalysed by o-succinylbenzoate synthase: B842_01585.
(5) 2-Succinylbenzoate => 2-Succinylbenzoyl-CoA. ATP + 2-Succinylbenzoate + CoA <=> AMP + Diphosphate + 2-Succinylbenzoyl-CoA (R04030, EC 6.2.1.26). Catalysed by o-succinylbenzoate---CoA ligase: B842_01570.
(6) 2-Succinylbenzoyl-CoA => 1,4-Dihydroxy-2-naphthoyl-CoA. 2-Succinylbenzoyl-CoA <=> 1,4-Dihydroxy-2-naphthoyl-CoA + H2O (R07263, EC 4.1.3.36). Catalysed by naphthoate synthase: B842_01575.
(7) 1,4-Dihydroxy-2-naphthoyl-CoA => 1,4-Dihydroxy-2-naphthoate. Reaction R07262. No gene is listed for this step.
(8) 1,4-Dihydroxy-2-naphthoate + all-trans-Polyprenyl diphosphate => Demethylmenaquinol. all-trans-Polyprenyl diphosphate + 1,4-Dihydroxy-2-naphthoate <=> Demethylmenaquinol + Diphosphate + CO2 (R10757, EC 2.5.1.74). Catalysed by 1,4-dihydroxy-2-naphthoate polyprenyltransferase: B842_01555.
(9) Demethylmenaquinol => Menaquinol. Demethylmenaquinol + S-Adenosyl-L-methionine <=> Menaquinol + S-Adenosyl-L-homocysteine (R09736, EC 2.1.1.163). Catalysed by demethylmenaquinone methyltransferase / 2-methoxy-6-polyprenyl-1,4-benzoquinol methylase: ubiE (B842_01610).

## Thiamine biosynthesis, prokaryotes, AIR (+ DXP/glycine) => TMP/TPP (module M00895, partly present)
(1) Sulfur-carrier protein => Adenylyl-[sulfur-carrier protein]. Reaction R07459. No gene is listed for this step.
(2) Adenylyl-[sulfur-carrier protein] => Thiocarboxy-[sulfur-carrier protein]. Reaction R07461. No gene is listed for this step.
(3) New starting compound: Glycine => Iminoglycine. Glycine + Oxygen <=> Iminoglycine + Hydrogen peroxide (R07463, EC 1.4.3.19). Catalysed by glycine oxidase: B842_08260.
(4) 1-Deoxy-D-xylulose 5-phosphate + Iminoglycine + Thiocarboxy-[sulfur-carrier protein] => 2-[(2R,5Z)-2-Carboxy-4-methylthiazol-5(2H)-ylidene]ethyl phosphate. 1-Deoxy-D-xylulose 5-phosphate + Iminoglycine + Thiocarboxy-[sulfur-carrier protein] <=> 2-[(2R,5Z)-2-Carboxy-4-methylthiazol-5(2H)-ylidene]ethyl phosphate + Sulfur-carrier protein + 2 H2O (R10247, EC 2.8.1.10). Catalysed by thiazole synthase: thiG (B842_08270).
(5) 2-[(2R,5Z)-2-Carboxy-4-methylthiazol-5(2H)-ylidene]ethyl phosphate => 2-(2-Carboxy-4-methylthiazol-5-yl)ethyl phosphate. Reaction R09977. No gene is listed for this step.
(6) New starting compound: Aminoimidazole ribotide => 4-Amino-2-methyl-5-(phosphooxymethyl)pyrimidine. Aminoimidazole ribotide + S-Adenosyl-L-methionine <=> 4-Amino-2-methyl-5-(phosphooxymethyl)pyrimidine + 5'-Deoxyadenosine + L-Methionine + Formate + CO (R03472, EC 4.1.99.17). Catalysed by phosphomethylpyrimidine synthase: B842_08250.
(7) 4-Amino-2-methyl-5-(phosphooxymethyl)pyrimidine => 4-Amino-5-hydroxymethyl-2-methylpyrimidine diphosphate. ATP + 4-Amino-2-methyl-5-(phosphooxymethyl)pyrimidine <=> ADP + 4-Amino-5-hydroxymethyl-2-methylpyrimidine diphosphate (R04509, EC 2.7.4.7). Catalysed by hydroxymethylpyrimidine/phosphomethylpyrimidine kinase: B842_06550.
(8) 4-Amino-5-hydroxymethyl-2-methylpyrimidine diphosphate + 2-(2-Carboxy-4-methylthiazol-5-yl)ethyl phosphate => Thiamin monophosphate. 4-Amino-5-hydroxymethyl-2-methylpyrimidine diphosphate + 2-(2-Carboxy-4-methylthiazol-5-yl)ethyl phosphate <=> Thiamin monophosphate + Diphosphate + CO2 (R10712, EC 2.5.1.3). Catalysed by thiamine-phosphate pyrophosphorylase: thiE (B842_08255).
(9) Thiamin monophosphate => Thiamin diphosphate. ATP + Thiamin monophosphate <=> ADP + Thiamin diphosphate (R00617, EC 2.7.4.16). Catalysed by thiamine-monophosphate kinase: B842_05895.

## NAD biosynthesis, aspartate => quinolinate => NAD (module M00115, partly present)
(1) L-Aspartate => Iminoaspartate. Reaction R00481 or R07410 or R07407. No gene is listed for this step.
(2) Iminoaspartate => Quinolinate. Quinolinate + 2 H2O + Orthophosphate <=> Iminoaspartate + Glycerone phosphate (R04292, EC 2.5.1.72). Catalysed by quinolinate synthase: B842_04280.
(3) Quinolinate => Nicotinate D-ribonucleotide. Nicotinate D-ribonucleotide + Diphosphate + CO2 <=> Quinolinate + 5-Phospho-alpha-D-ribose 1-diphosphate (R03348, EC 2.4.2.19). Catalysed by nicotinate-nucleotide pyrophosphorylase (carboxylating): B842_08530.
(4) Nicotinate D-ribonucleotide => Deamino-NAD+. ATP + Nicotinate D-ribonucleotide <=> Diphosphate + Deamino-NAD+ (R03005, EC 2.7.7.18). Catalysed by nicotinate-nucleotide adenylyltransferase: nadD (B842_09950).
(5) Deamino-NAD+ => NAD+. ATP + Deamino-NAD+ + Ammonia <=> AMP + Diphosphate + NAD+ (R00189, EC 6.3.1.5). Catalysed by NAD+ synthase: nadE (B842_10625).

## Pyrimidine ribonucleotide biosynthesis, UMP => UDP/UTP,CDP/CTP (module M00052, partly present)
(1) UMP <=> UDP. ATP + UMP <=> ADP + UDP (R00158, EC 2.7.4.22). Catalysed by uridylate kinase: pyrH (B842_08180).
(2) UDP <=> UTP. ATP + UDP <=> ADP + UTP (R00156, EC 2.7.4.6). Catalysed by nucleoside-diphosphate kinase: ndk.
(3) UTP => CTP. Reaction R00571 or R00573. No gene is listed for this step.
(4) CTP <=> CDP. ATP + CDP <=> ADP + CTP (R00570, EC 2.7.4.6). Catalysed by nucleoside-diphosphate kinase: ndk.

## Biotin biosynthesis, pimeloyl-ACP/CoA => biotin (module M00123, partly present)
(1) Pimeloyl-[acyl-carrier protein] => 8-Amino-7-oxononanoate. Reaction R10124. No gene is listed for this step.
(2) New starting compound: Pimeloyl-CoA => 8-Amino-7-oxononanoate. Reaction R03210. No gene is listed for this step.
(3) 8-Amino-7-oxononanoate => 7,8-Diaminononanoate. S-Adenosyl-L-methionine + 8-Amino-7-oxononanoate <=> S-Adenosyl-4-methylthio-2-oxobutanoate + 7,8-Diaminononanoate (R03231, EC 2.6.1.62). Catalysed by adenosylmethionine---8-amino-7-oxononanoate aminotransferase: B842_06340.
(4) 7,8-Diaminononanoate => Dethiobiotin. ATP + 7,8-Diaminononanoate + CO2 <=> ADP + Orthophosphate + Dethiobiotin (R03182, EC 6.3.3.3). Catalysed by dethiobiotin synthetase: bioD (B842_06345).
(5) Dethiobiotin => Biotin. Dethiobiotin + Sulfur donor + 2 S-Adenosyl-L-methionine + 2 e- + 2 H+ <=> Biotin + 2 L-Methionine + 2 5'-Deoxyadenosine (R01078, EC 2.8.1.6). Catalysed by biotin synthase: B842_00235.

## Further reactions
* Uroporphyrinogen III => Precorrin 2. 2 S-Adenosyl-L-methionine + Uroporphyrinogen III <=> 2 S-Adenosyl-L-homocysteine + Precorrin 2 (R03194, EC 2.1.1.107). Catalysed by uroporphyrin-III C-methyltransferase: B842_11735; uroporphyrinogen III methyltransferase / synthase: B842_01455.
* 3-Ketoglutaryl-[acp] methyl ester => 3-Hydroxyglutaryl-[acp] methyl ester. 3-Ketoglutaryl-[acp] methyl ester + NADPH + H+ <=> 3-Hydroxyglutaryl-[acp] methyl ester + NADP+ (R10116, EC 1.1.1.100). Catalysed by 3-oxoacyl-[acyl-carrier protein] reductase: B842_10215, B842_10415.
* 3-Ketopimeloyl-[acp] methyl ester => 3-Hydroxypimeloyl-[acp] methyl ester. 3-Ketopimeloyl-[acp] methyl ester + NADPH + H+ <=> 3-Hydroxypimeloyl-[acp] methyl ester + NADP+ (R10120, EC 1.1.1.100). Catalysed by 3-oxoacyl-[acyl-carrier protein] reductase: B842_10215, B842_10415.
* 2-Methoxy-6-all-trans-polyprenyl-1,4-benzoquinol => 5-Methoxy-2-methyl-3-(all-trans-polyprenyl)benzene-1,4-diol. S-Adenosyl-L-methionine + 2-Methoxy-6-all-trans-polyprenyl-1,4-benzoquinol <=> S-Adenosyl-L-homocysteine + 5-Methoxy-2-methyl-3-(all-trans-polyprenyl)benzene-1,4-diol (R09737, EC 2.1.1.201). Catalysed by demethylmenaquinone methyltransferase / 2-methoxy-6-polyprenyl-1,4-benzoquinol methylase: ubiE.
* Dimethylbenzimidazole => N1-(5-Phospho-alpha-D-ribosyl)-5,6-dimethylbenzimidazole. Nicotinate D-ribonucleotide + Dimethylbenzimidazole <=> Nicotinate + N1-(5-Phospho-alpha-D-ribosyl)-5,6-dimethylbenzimidazole + H+ (R04148, EC 2.4.2.21). Catalysed by nicotinate-nucleotide--dimethylbenzimidazole phosphoribosyltransferase: cobT (B842_08910).
* N1-(5-Phospho-alpha-D-ribosyl)-5,6-dimethylbenzimidazole => alpha-Ribazole. N1-(5-Phospho-alpha-D-ribosyl)-5,6-dimethylbenzimidazole + H2O <=> alpha-Ribazole + Orthophosphate (R04594, EC 3.1.3.73). Catalysed by ribonuclease H / adenosylcobalamin/alpha-ribazole phosphatase: B842_09165.
* D-Fructose 6-phosphate => D-Mannose 6-phosphate. D-Mannose 6-phosphate <=> D-Fructose 6-phosphate (R00772, EC 5.3.1.8). Catalysed by mannose-6-phosphate isomerase: B842_02775.
* D-Mannose 1-phosphate => GDP-mannose. GTP + D-Mannose 1-phosphate <=> Diphosphate + GDP-mannose (R00885, EC 2.7.7.13). Catalysed by mannose-1-phosphate guanylyltransferase: B842_02745.
* D-Glucose 1-phosphate => UDP-glucose. UTP + D-Glucose 1-phosphate <=> Diphosphate + UDP-glucose (R00289, EC 2.7.7.9). Catalysed by UTP--glucose-1-phosphate uridylyltransferase: B842_03875.
* UDP-glucose => UDP-glucuronate. UDP-glucose + H2O + 2 NAD+ <=> UDP-glucuronate + 2 NADH + 2 H+ (R00286, EC 1.1.1.22). Catalysed by UDPglucose 6-dehydrogenase: B842_11895.
* 2-Oxo-3-hydroxy-4-phosphobutanoate <=> O-Phospho-4-hydroxy-L-threonine. O-Phospho-4-hydroxy-L-threonine + 2-Oxoglutarate <=> 2-Oxo-3-hydroxy-4-phosphobutanoate + L-Glutamate (R05085, EC 2.6.1.52). Catalysed by phosphoserine aminotransferase: B842_03170.
* Pyridoxine phosphate => Pyridoxal phosphate. Pyridoxine phosphate + Oxygen <=> Hydrogen peroxide + Pyridoxal phosphate (R00278, EC 1.4.3.5). Catalysed by pyridoxamine 5'-phosphate oxidase: B842_07010.
* Adenylated molybdopterin => Molybdoenzyme molybdenum cofactor. Adenylated molybdopterin + Molybdate <=> Molybdoenzyme molybdenum cofactor + AMP + H2O (R09735, EC 2.10.1.1). Catalysed by molybdopterin molybdotransferase: B842_03880.
* 3-Aminopropanal => beta-Alanine. 3-Aminopropanal + NAD+ + H2O <=> beta-Alanine + NADH + H+ (R00904, EC 1.2.1.3). Catalysed by aldehyde dehydrogenase (NAD+): B842_10140.
* 8-Amino-7-(carboxyamino)nonanoate => Dethiobiotin. 8-Amino-7-(carboxyamino)nonanoate + ATP <=> Dethiobiotin + ADP + Orthophosphate (R12934, EC 6.3.3.3). Catalysed by dethiobiotin synthetase: bioD.
* D-Ribose 5-phosphate + D-Glyceraldehyde 3-phosphate + L-Glutamine => Pyridoxal phosphate. D-Ribose 5-phosphate + D-Glyceraldehyde 3-phosphate + L-Glutamine <=> Pyridoxal phosphate + L-Glutamate + 3 H2O + Orthophosphate (R10089, EC 4.3.3.6). Catalysed by pyridoxal 5'-phosphate synthase pdxS subunit: B842_07435.
* Chorismate => 4-Amino-4-deoxychorismate. Chorismate + L-Glutamine <=> 4-Amino-4-deoxychorismate + L-Glutamate (R01716, EC 2.6.1.85). Catalysed by para-aminobenzoate synthetase: B842_04420.
* 4-Amino-4-deoxychorismate => 4-Aminobenzoate. 4-Amino-4-deoxychorismate <=> 4-Aminobenzoate + Pyruvate (R05553, EC 4.1.3.38). Catalysed by 4-amino-4-deoxychorismate lyase: B842_10830.
* 2,3-Dimethyl-5-phytylquinol <=> gamma-Tocopherol (R07502, EC 5.5.1.24). Catalysed by tocopherol cyclase: B842_04640.
* 2-Methyl-6-phytylquinol <=> delta-Tocopherol (R07503, EC 5.5.1.24). Catalysed by tocopherol cyclase: B842_04640.
* Heme => Heme O. Heme + H2O + trans,trans-Farnesyl diphosphate <=> Heme O + Diphosphate (R07411, EC 2.5.1.141). Catalysed by heme o synthase: B842_06980.
* Heme O => Heme A. Heme O + H2O + 2 Acceptor <=> Heme A + 2 Reduced acceptor (R07412, EC 1.17.99.9). Catalysed by heme a synthase: B842_06575.
* GTP => 7,8-Dihydroneopterin 3'-triphosphate. GTP + H2O <=> 7,8-Dihydroneopterin 3'-triphosphate + Formate (R00424, EC 3.5.4.16). Catalysed by GTP cyclohydrolase IA: folE.
* 4-Methyl-5-(2-phosphooxyethyl)thiazole + 4-Amino-5-hydroxymethyl-2-methylpyrimidine diphosphate => Thiamin monophosphate. 4-Amino-5-hydroxymethyl-2-methylpyrimidine diphosphate + 4-Methyl-5-(2-phosphooxyethyl)thiazole <=> Diphosphate + Thiamin monophosphate (R03223, EC 2.5.1.3). Catalysed by thiamine-phosphate pyrophosphorylase: thiE.
* NAD+ => NADP+. ATP + NAD+ <=> ADP + NADP+ (R00104, EC 2.7.1.23). Catalysed by NAD+ kinase: ppnK (B842_06290).
* Dihydrofolate <=> Folate. Dihydrofolate + NAD+ <=> Folate + NADH + H+ (R02235, EC 1.5.1.3). Catalysed by dihydrofolate reductase: B842_03545.
* Folate => Tetrahydrofolate. Tetrahydrofolate + 2 NAD+ <=> Folate + 2 NADH + 2 H+ (R00937, EC 1.5.1.3). Catalysed by dihydrofolate reductase: B842_03545.
* Tetrahydrofolate <=> THF-L-glutamate. ATP + Tetrahydrofolate + L-Glutamate <=> ADP + Orthophosphate + THF-L-glutamate (R00942, EC 6.3.2.17). Catalysed by dihydrofolate synthase / folylpolyglutamate synthase: B842_10035.
* Folate => Tetrahydrofolate. Tetrahydrofolate + 2 NADP+ <=> Folate + 2 NADPH + 2 H+ (R00940, EC 1.5.1.3). Catalysed by dihydrofolate reductase: B842_03545.
* Dihydrofolate <=> Folate. Dihydrofolate + NADP+ <=> Folate + NADPH + H+ (R02236, EC 1.5.1.3). Catalysed by dihydrofolate reductase: B842_03545.
* 4-Amino-5-hydroxymethyl-2-methylpyrimidine => 4-Amino-2-methyl-5-(phosphooxymethyl)pyrimidine. ATP + 4-Amino-5-hydroxymethyl-2-methylpyrimidine <=> ADP + 4-Amino-2-methyl-5-(phosphooxymethyl)pyrimidine (R03471, EC 2.7.1.49). Catalysed by hydroxymethylpyrimidine/phosphomethylpyrimidine kinase: B842_06550.
* 5-(2-Hydroxyethyl)-4-methylthiazole => 4-Methyl-5-(2-phosphooxyethyl)thiazole. ATP + 5-(2-Hydroxyethyl)-4-methylthiazole <=> ADP + 4-Methyl-5-(2-phosphooxyethyl)thiazole (R04448, EC 2.7.1.50). Catalysed by hydroxyethylthiazole kinase: B842_06555.
* Enzyme N6-(dihydrolipoyl)lysine <=> Enzyme N6-(lipoyl)lysine. Enzyme N6-(dihydrolipoyl)lysine + NAD+ <=> Enzyme N6-(lipoyl)lysine + NADH + H+ (R07618, EC 1.8.1.4). Catalysed by dihydrolipoyl dehydrogenase: B842_01265.
* Pyridoxal <=> Pyridoxal phosphate. ATP + Pyridoxal <=> ADP + Pyridoxal phosphate (R00174, EC 2.7.1.35). Catalysed by pyridoxine kinase: B842_09445.
* L-Methionine => S-Adenosyl-L-methionine. Orthophosphate + Diphosphate + S-Adenosyl-L-methionine <=> ATP + L-Methionine + H2O (R00177, EC 2.5.1.6). Catalysed by S-adenosylmethionine synthetase: B842_07135.
* Nicotinamide => Nicotinate. Nicotinamide + H2O <=> Nicotinate + Ammonia (R01268, EC 3.5.1.19). Catalysed by nicotinamidase/pyrazinamidase: B842_10445.
* Nicotinate => Nicotinate D-ribonucleotide. Nicotinate D-ribonucleotide + Diphosphate + ADP + Orthophosphate <=> Nicotinate + 5-Phospho-alpha-D-ribose 1-diphosphate + ATP + H2O + H+ (R01724, EC 6.3.4.21). Catalysed by nicotinate phosphoribosyltransferase: B842_10565.
* Pyridoxine <=> Pyridoxine phosphate. ATP + Pyridoxine <=> ADP + Pyridoxine phosphate (R01909, EC 2.7.1.35). Catalysed by pyridoxine kinase: B842_09445.
* L-Cysteine => [Enzyme]-S-sulfanylcysteine. [Enzyme]-cysteine + L-Cysteine <=> [Enzyme]-S-sulfanylcysteine + L-Alanine (R07460, EC 2.8.1.7). Catalysed by cysteine desulfurase: B842_05520.
* Octanoic acid => [Lipoyl-carrier protein E2]-N6-octanoyl-L-lysine. ATP + Octanoic acid + Lipoyl-carrier protein E2 <=> [Lipoyl-carrier protein E2]-N6-octanoyl-L-lysine + AMP + Diphosphate (R12429, EC 6.3.1.20). Catalysed by lipoate---protein ligase: B842_04790.
* 7,8-Dihydrobiopterin => Tetrahydrobiopterin. Tetrahydrobiopterin + NADP+ <=> 7,8-Dihydrobiopterin + NADPH + H+ (R11765, EC 1.5.1.3). Catalysed by dihydrofolate reductase: B842_03545.
* THF-polyglutamate <=> THF-polyglutamate. ATP + THF-polyglutamate(n) + L-Glutamate <=> ADP + Orthophosphate + THF-polyglutamate(n+1) (R04241, EC 6.3.2.17). Catalysed by dihydrofolate synthase / folylpolyglutamate synthase: B842_10035.

## Modules complete in this genome
* Tetrahydrofolate biosynthesis, GTP => THF (M00126)
* Adenine ribonucleotide biosynthesis, IMP => ADP,ATP (M00049)
* C1-unit interconversion, prokaryotes (M00140)
* Pantothenate biosynthesis, valine/L-aspartate => pantothenate (M00119)
* Coenzyme A biosynthesis, pantothenate => CoA (M00120)
* Lipoic acid biosynthesis, plants and bacteria, octanoyl-ACP => dihydrolipoyl-E2/H (M00881)
* Heme biosynthesis, bacteria, glutamyl-tRNA => coproporphyrin III => heme (M00926)
